Propanoate metabolism in Cutibacterium acnes HL007PA1
Subsystem of AGORA2 Cutibacterium acnes HL007PA1, a genome-scale metabolic model of Cutibacterium acnes HL007PA1, version 2.01. It holds 11 reactions and 18 genes.

1. 2-Hydroxybutyrate:NAD+ Oxidoreductase (2HBO), EC 1.1.1.27
   2-Hydroxybutyrate + Nicotinamide adenine dinucleotide <-> 2-Oxobutanoate + proton + Nicotinamide adenine dinucleotide - reduced  (cytosol)
   Genes: WP_002515491.1 or HMPREF9616_RS10750 or HMPREF9616_RS05400 or HMPREF9616_RS03445

2. Acetoacetyl Coenzyme A:Acetate Coa-Transferase (AACOAT), EC 6.2.1.16
   Acetoacetate + ATP + Coenzyme A -> Acetoacetyl-CoA + AMP + Diphosphate  (cytosol)
   Genes: (HMPREF9616_RS11345 or HMPREF9616_RS01450 or HMPREF9616_RS06765) and unknown gene

3. ATP:branched-chain-fatty-acid 1-phosphotransferase (BFAPT)
   ATP + proton + Isobutyrate, 2-Methylpropanoate <-> 2-Methylpropanoyl phosphate + ADP  (cytosol)
   Genes: WP_002514581.1

4. Methylmalonyl-CoA mutase (MMM2r), EC 5.4.99.2
   Succinyl-CoA <-> (R)-methylmalonyl-CoA(5-)  (cytosol)
   Genes: HMPREF9616_RS04780 or WP_002520323.1

5. methylmalonyl-CoA epimerase (MME), EC 5.1.99.1
   (R)-methylmalonyl-CoA(5-) <-> (S)-methylmalonyl-CoA(5-)  (cytosol)
   Genes: WP_002513611.1

6. S 2 Methyl 3 oxopropanoyl CoA pyruvate carboxyltransferase (PYRCT)
   (S)-methylmalonyl-CoA(5-) + Pyruvate <-> Oxaloacetate + Propanoyl-CoA  (cytosol)
   Genes: WP_002515648.1 or HMPREF9616_RS02910

7. Malonyl CoA pyruvate carboxytransferase (MALCOAPYRCT)
   Malonyl-CoA + Pyruvate <-> Acetyl-CoA + Oxaloacetate  (cytosol)
   Genes: HMPREF9616_RS02910 or WP_002515648.1

8. Phosphate acetyltransferase (PTA2), EC 2.3.1.8
   hydrogenphosphate + Propanoyl-CoA -> Coenzyme A + Propanoyl phosphate  (cytosol)

9. Propionate kinase (PPAKr), EC 2.7.2.1
   ADP + Propanoyl phosphate <-> ATP + Propionate  (cytosol)

10. Acetate Coenzyme A Ligase (ADP-Forming) (ACCOAL), EC 6.2.1.13
   ATP + Coenzyme A + Propionate -> ADP + hydrogenphosphate + Propanoyl-CoA  (cytosol)
   Genes: (HMPREF9616_RS13015 or HMPREF9616_RS03330 or HMPREF9616_RS03335) and unknown gene

11. 3-Oxopropanoate:NADP+ oxidoreductase (decarboxylating, CoA-acetylating) (MMSAD5)
   Coenzyme A + 3-oxopropanoate + Nicotinamide adenine dinucleotide phosphate <-> proton + Malonyl-CoA + Nicotinamide adenine dinucleotide phosphate - reduced  (cytosol)
   Genes: WP_011183651.1 or HMPREF9616_RS09140

Genes: WP_002515491.1, HMPREF9616_RS10750, HMPREF9616_RS05400, HMPREF9616_RS03445, HMPREF9616_RS11345, HMPREF9616_RS01450, HMPREF9616_RS06765, HMPREF9616_RS13015, HMPREF9616_RS03330, HMPREF9616_RS03335, WP_002514581.1, HMPREF9616_RS02910, WP_002515648.1, WP_002513611.1, HMPREF9616_RS04780, WP_002520323.1, WP_011183651.1, HMPREF9616_RS09140